Path2Models BMID000000142294: Aminobenzoate degradation
Organism: Methanolobus psychrophilus R15
1 reaction and 1 gene.
The model assigns no subsystems; reactions are grouped by the KEGG pathway of their KEGG reaction, so a group may be only a fragment of its pathway. Arrows are two-way because the pipeline did not curate directions.

1. Benzoyl phosphate phosphohydrolase, EC 3.6.1.7
   H2O + Benzoyl phosphate ⇌ 2 H(+) + benzoate + phosphate  (intracellular)
   Genes: Mpsy_2383